Lactobacillus vaccinostercus DSM 20634 (Tjmoutinho/Lactobacillus): Valine, leucine and isoleucine degradation
Organism: Paucilactobacillus vaccinostercus DSM 20634
3 reactions and 1 gene.
The model file names no subsystems; reactions are grouped by the subsystem or pathway that their identifiers have in BiGG, VMH, KEGG or MetaCyc, so a group may be only a fragment of its pathway.

reaction | equation | compartment | EC | gene rule | PMID
L-Isoleucine:2-oxoglutarate aminotransferase | 2-Oxoglutarate + L-Isoleucine <=> L-Glutamate + 3MOP | cytosol | 2.6.1.42 | 1423813_._3_._peg_._638 | -
L-Valine:2-oxoglutarate aminotransferase | 2-Oxoglutarate + L-Valine <=> L-Glutamate + 3-Methyl-2-oxobutanoate | cytosol | 2.6.1.42, 2.6.1.6 | 1423813_._3_._peg_._638 | -
L-Leucine:2-oxoglutarate aminotransferase | 2-Oxoglutarate + L-Leucine <=> L-Glutamate + 4MOP | cytosol | 2.6.1.42, 2.6.1.6, 2.6.1.67 | 1423813_._3_._peg_._638 | -